# Biosynthesis of secondary metabolites - Boudabousia tangfeifanii (part 1 of 2)
KEGG pathway avu01110
Organism: Boudabousia tangfeifanii (Prokaryotes > Bacteria > Actinomycetota > Boudabousia)
Derived from the reference map by orthology, which does not show that the pathway is active here.
Class: Pathway map

## Threonine biosynthesis, aspartate => homoserine => threonine (module M00018, complete in this genome)
1. L-Aspartate <=> 4-Phospho-L-aspartate. ATP + L-Aspartate <=> ADP + 4-Phospho-L-aspartate (R00480, EC 2.7.2.4). Catalysed by aspartate kinase: BK816_00660.
2. 4-Phospho-L-aspartate <=> L-Aspartate 4-semialdehyde. L-Aspartate 4-semialdehyde + Orthophosphate + NADP+ <=> 4-Phospho-L-aspartate + NADPH + H+ (R02291, EC 1.2.1.11). Catalysed by aspartate-semialdehyde dehydrogenase: BK816_01290.
3. L-Aspartate 4-semialdehyde <=> L-Homoserine. L-Homoserine + NAD+ <=> L-Aspartate 4-semialdehyde + NADH + H+ (R01773, EC 1.1.1.3). Catalysed by homoserine dehydrogenase: BK816_00665. Alternatively: L-Homoserine + NADP+ <=> L-Aspartate 4-semialdehyde + NADPH + H+ (R01775, EC 1.1.1.3). Catalysed by homoserine dehydrogenase: BK816_00665.
4. L-Homoserine <=> O-Phospho-L-homoserine. ATP + L-Homoserine <=> ADP + O-Phospho-L-homoserine (R01771, EC 2.7.1.39). Catalysed by homoserine kinase: BK816_00675.
5. O-Phospho-L-homoserine <=> L-Threonine. O-Phospho-L-homoserine + H2O <=> L-Threonine + Orthophosphate (R01466, EC 4.2.3.1). Catalysed by threonine synthase: BK816_00670.

## Cysteine biosynthesis, serine => cysteine (module M00021, complete in this genome)
1. L-Serine <=> O-Acetyl-L-serine. L-Serine + Acetyl-CoA <=> O-Acetyl-L-serine + CoA (R00586, EC 2.3.1.30). Catalysed by serine O-acetyltransferase: BK816_00275.
2. O-Acetyl-L-serine + Hydrogen sulfide <=> L-Cysteine. O-Acetyl-L-serine + Hydrogen sulfide <=> L-Cysteine + Acetate (R00897, EC 2.5.1.47). Catalysed by cysteine synthase: BK816_00270.

## Lysine biosynthesis, DAP aminotransferase pathway, aspartate => lysine (module M00527, partly present)
1. L-Aspartate <=> 4-Phospho-L-aspartate. Reaction R00480 (BK816_00660), as in step 1 of module M00018.
2. 4-Phospho-L-aspartate <=> L-Aspartate 4-semialdehyde. Reaction R02291 (BK816_01290), as in step 2 of module M00018.
3. L-Aspartate 4-semialdehyde <=> (2S,4S)-4-Hydroxy-2,3,4,5-tetrahydrodipicolinate. L-Aspartate 4-semialdehyde + Pyruvate <=> (2S,4S)-4-Hydroxy-2,3,4,5-tetrahydrodipicolinate + H2O (R10147, EC 4.3.3.7). Catalysed by 4-hydroxy-tetrahydrodipicolinate synthase: BK816_05110, BK816_05845.
4. (2S,4S)-4-Hydroxy-2,3,4,5-tetrahydrodipicolinate <=> 2,3,4,5-Tetrahydrodipicolinate. 2,3,4,5-Tetrahydrodipicolinate + NAD+ + H2O <=> (2S,4S)-4-Hydroxy-2,3,4,5-tetrahydrodipicolinate + NADH + H+ (R04198, EC 1.17.1.8). Catalysed by 4-hydroxy-tetrahydrodipicolinate reductase: BK816_05855. Alternatively: 2,3,4,5-Tetrahydrodipicolinate + NADP+ + H2O <=> (2S,4S)-4-Hydroxy-2,3,4,5-tetrahydrodipicolinate + NADPH + H+ (R04199, EC 1.17.1.8). Catalysed by 4-hydroxy-tetrahydrodipicolinate reductase: BK816_05855.
5. 2,3,4,5-Tetrahydrodipicolinate <=> LL-2,6-Diaminoheptanedioate. Reaction R07613. No gene is listed for this step.
6. LL-2,6-Diaminoheptanedioate <=> meso-2,6-Diaminoheptanedioate (R02735, EC 5.1.1.7). Catalysed by diaminopimelate epimerase: BK816_05780.
7. meso-2,6-Diaminoheptanedioate <=> L-Lysine. meso-2,6-Diaminoheptanedioate <=> L-Lysine + CO2 (R00451, EC 4.1.1.20). Catalysed by diaminopimelate decarboxylase: BK816_03600.

## Menaquinone biosynthesis, chorismate (+ polyprenyl-PP) => menaquinol (module M00116, partly present)
1. Chorismate <=> Isochorismate (R01717, EC 5.4.4.2). Catalysed by menaquinone-specific isochorismate synthase: BK816_07505.
2. Isochorismate <=> 2-Succinyl-5-enolpyruvyl-6-hydroxy-3-cyclohexene-1-carboxylate. Isochorismate + 2-Oxoglutarate <=> 2-Succinyl-5-enolpyruvyl-6-hydroxy-3-cyclohexene-1-carboxylate + CO2 (R08165, EC 2.2.1.9). Catalysed by 2-succinyl-5-enolpyruvyl-6-hydroxy-3-cyclohexene-1-carboxylate synthase: BK816_07515.
3. 2-Succinyl-5-enolpyruvyl-6-hydroxy-3-cyclohexene-1-carboxylate <=> (1R,6R)-6-Hydroxy-2-succinylcyclohexa-2,4-diene-1-carboxylate. Reaction R08166. No gene is listed for this step.
4. (1R,6R)-6-Hydroxy-2-succinylcyclohexa-2,4-diene-1-carboxylate <=> 2-Succinylbenzoate. 2-Succinylbenzoate + H2O <=> (1R,6R)-6-Hydroxy-2-succinylcyclohexa-2,4-diene-1-carboxylate (R04031, EC 4.2.1.113). Catalysed by o-succinylbenzoate synthase: BK816_07520.
5. 2-Succinylbenzoate <=> 2-Succinylbenzoyl-CoA. ATP + 2-Succinylbenzoate + CoA <=> AMP + Diphosphate + 2-Succinylbenzoyl-CoA (R04030, EC 6.2.1.26). Catalysed by o-succinylbenzoate---CoA ligase: BK816_07550.
6. 2-Succinylbenzoyl-CoA <=> 1,4-Dihydroxy-2-naphthoyl-CoA. 2-Succinylbenzoyl-CoA <=> 1,4-Dihydroxy-2-naphthoyl-CoA + H2O (R07263, EC 4.1.3.36). Catalysed by naphthoate synthase: BK816_07545.
7. 1,4-Dihydroxy-2-naphthoyl-CoA <=> 1,4-Dihydroxy-2-naphthoate. Reaction R07262. No gene is listed for this step.
8. 1,4-Dihydroxy-2-naphthoate + all-trans-Polyprenyl diphosphate <=> Demethylmenaquinol. all-trans-Polyprenyl diphosphate + 1,4-Dihydroxy-2-naphthoate <=> Demethylmenaquinol + Diphosphate + CO2 (R10757, EC 2.5.1.74). Catalysed by 1,4-dihydroxy-2-naphthoate polyprenyltransferase: BK816_07555.
9. Demethylmenaquinol <=> Menaquinol. Demethylmenaquinol + S-Adenosyl-L-methionine <=> Menaquinol + S-Adenosyl-L-homocysteine (R09736, EC 2.1.1.163). Catalysed by demethylmenaquinone methyltransferase / 2-methoxy-6-polyprenyl-1,4-benzoquinol methylase: BK816_07500.

## C5 isoprenoid biosynthesis, non-mevalonate pathway (module M00096, partly present)
1. D-Glyceraldehyde 3-phosphate + Pyruvate <=> 1-Deoxy-D-xylulose 5-phosphate. Pyruvate + D-Glyceraldehyde 3-phosphate <=> 1-Deoxy-D-xylulose 5-phosphate + CO2 (R05636, EC 2.2.1.7). Catalysed by 1-deoxy-D-xylulose-5-phosphate synthase: BK816_04670.
2. 1-Deoxy-D-xylulose 5-phosphate <=> 2-C-Methyl-D-erythritol 4-phosphate. 2-C-Methyl-D-erythritol 4-phosphate + NADP+ <=> 1-Deoxy-D-xylulose 5-phosphate + NADPH + H+ (R05688, EC 1.1.1.267). Catalysed by 1-deoxy-D-xylulose-5-phosphate reductoisomerase: BK816_05235.
3. 2-C-Methyl-D-erythritol 4-phosphate <=> 4-(Cytidine 5'-diphospho)-2-C-methyl-D-erythritol. 2-C-Methyl-D-erythritol 4-phosphate + CTP <=> 4-(Cytidine 5'-diphospho)-2-C-methyl-D-erythritol + Diphosphate (R05633, EC 2.7.7.60). Catalysed by 2-C-methyl-D-erythritol 4-phosphate cytidylyltransferase: BK816_08360.
4. 4-(Cytidine 5'-diphospho)-2-C-methyl-D-erythritol <=> 2-Phospho-4-(cytidine 5'-diphospho)-2-C-methyl-D-erythritol. Reaction R05634. No gene is listed for this step.
5. 2-Phospho-4-(cytidine 5'-diphospho)-2-C-methyl-D-erythritol <=> 2-C-Methyl-D-erythritol 2,4-cyclodiphosphate. 2-Phospho-4-(cytidine 5'-diphospho)-2-C-methyl-D-erythritol <=> 2-C-Methyl-D-erythritol 2,4-cyclodiphosphate + CMP (R05637, EC 4.6.1.12). Catalysed by 2-C-methyl-D-erythritol 2,4-cyclodiphosphate synthase: BK816_07975.
6. 2-C-Methyl-D-erythritol 2,4-cyclodiphosphate <=> 1-Hydroxy-2-methyl-2-butenyl 4-diphosphate. 2-C-Methyl-D-erythritol 2,4-cyclodiphosphate + 2 Reduced ferredoxin <=> 1-Hydroxy-2-methyl-2-butenyl 4-diphosphate + H2O + 2 Oxidized ferredoxin (R08689, EC 1.17.7.1). Catalysed by (E)-4-hydroxy-3-methylbut-2-enyl-diphosphate synthase: BK816_05225. Alternatively: 1-Hydroxy-2-methyl-2-butenyl 4-diphosphate + H2O + Oxidized flavodoxin <=> 2-C-Methyl-D-erythritol 2,4-cyclodiphosphate + Reduced flavodoxin (R10859, EC 1.17.7.3). Catalysed by (E)-4-hydroxy-3-methylbut-2-enyl-diphosphate synthase: BK816_05225.
7. 1-Hydroxy-2-methyl-2-butenyl 4-diphosphate <=> Isopentenyl diphosphate. 1-Hydroxy-2-methyl-2-butenyl 4-diphosphate + 2 Reduced ferredoxin + 2 H+ <=> Isopentenyl diphosphate + 2 Oxidized ferredoxin + H2O (R05884, EC 1.17.7.4). Catalysed by 4-hydroxy-3-methylbut-2-en-1-yl diphosphate reductase: BK816_06285.
8. Isopentenyl diphosphate <=> Dimethylallyl diphosphate. Reaction R01123. No gene is listed for this step.

## Shikimate pathway, phosphoenolpyruvate + erythrose-4P => chorismate (module M00022, partly present)
1. Phosphoenolpyruvate + D-Erythrose 4-phosphate <=> 2-Dehydro-3-deoxy-D-arabino-heptonate 7-phosphate. Phosphoenolpyruvate + D-Erythrose 4-phosphate + H2O <=> 2-Dehydro-3-deoxy-D-arabino-heptonate 7-phosphate + Orthophosphate (R01826, EC 2.5.1.54). Catalysed by 3-deoxy-7-phosphoheptulonate synthase: BK816_04775.
2. 2-Dehydro-3-deoxy-D-arabino-heptonate 7-phosphate <=> 3-Dehydroquinate. 2-Dehydro-3-deoxy-D-arabino-heptonate 7-phosphate <=> 3-Dehydroquinate + Orthophosphate (R03083, EC 4.2.3.4). Catalysed by shikimate kinase / 3-dehydroquinate synthase: BK816_04315.
3. 3-Dehydroquinate <=> 3-Dehydroshikimate. 3-Dehydroquinate <=> 3-Dehydroshikimate + H2O (R03084, EC 4.2.1.10). Catalysed by 3-dehydroquinate dehydratase I: BK816_01300.
4. 3-Dehydroshikimate <=> Shikimate. Reaction R02413. No gene is listed for this step.
5. Shikimate <=> Shikimate 3-phosphate. ATP + Shikimate <=> ADP + Shikimate 3-phosphate (R02412, EC 2.7.1.71). Catalysed by shikimate kinase / 3-dehydroquinate synthase: BK816_04315.
6. Shikimate 3-phosphate <=> 5-O-(1-Carboxyvinyl)-3-phosphoshikimate. Phosphoenolpyruvate + Shikimate 3-phosphate <=> Orthophosphate + 5-O-(1-Carboxyvinyl)-3-phosphoshikimate (R03460, EC 2.5.1.19). Catalysed by 3-phosphoshikimate 1-carboxyvinyltransferase: BK816_03530.
7. 5-O-(1-Carboxyvinyl)-3-phosphoshikimate <=> Chorismate. 5-O-(1-Carboxyvinyl)-3-phosphoshikimate <=> Chorismate + Orthophosphate (R01714, EC 4.2.3.5). Catalysed by chorismate synthase: BK816_04310.

## Tryptophan biosynthesis, chorismate => tryptophan (module M00023, partly present)
1. Chorismate <=> Anthranilate. Chorismate + Ammonia <=> Anthranilate + Pyruvate + H2O (R00985, EC 4.1.3.27). Catalysed by anthranilate synthase component I: BK816_08420; anthranilate synthase component II: BK816_08425. Alternatively: Chorismate + L-Glutamine <=> Anthranilate + Pyruvate + L-Glutamate (R00986, EC 4.1.3.27). Catalysed by anthranilate synthase component I: BK816_08420; anthranilate synthase component II: BK816_08425.
2. Anthranilate <=> N-(5-Phospho-D-ribosyl)anthranilate. N-(5-Phospho-D-ribosyl)anthranilate + Diphosphate <=> Anthranilate + 5-Phospho-alpha-D-ribose 1-diphosphate (R01073, EC 2.4.2.18). Catalysed by anthranilate phosphoribosyltransferase: BK816_08430.
3. N-(5-Phospho-D-ribosyl)anthranilate <=> 1-(2-Carboxyphenylamino)-1-deoxy-D-ribulose 5-phosphate (R03509, EC 5.3.1.24). Catalysed by phosphoribosyl isomerase A: BK816_08445.
4. 1-(2-Carboxyphenylamino)-1-deoxy-D-ribulose 5-phosphate <=> Indoleglycerol phosphate. Reaction R03508. No gene is listed for this step.
5. Indoleglycerol phosphate <=> L-Tryptophan. L-Serine + Indoleglycerol phosphate <=> L-Tryptophan + D-Glyceraldehyde 3-phosphate + H2O (R02722, EC 4.2.1.20). Catalysed by tryptophan synthase alpha chain: BK816_08440; tryptophan synthase beta chain: BK816_06965.

## Pantothenate biosynthesis, valine/L-aspartate => pantothenate (module M00119, partly present)
1. L-Valine <=> 3-Methyl-2-oxobutanoic acid. L-Valine + 2-Oxoglutarate <=> 3-Methyl-2-oxobutanoic acid + L-Glutamate (R01214, EC 2.6.1.42). Catalysed by branched-chain amino acid aminotransferase: BK816_02945.
2. 3-Methyl-2-oxobutanoic acid <=> 2-Dehydropantoate. Reaction R01226. No gene is listed for this step.
3. 2-Dehydropantoate <=> (R)-Pantoate. (R)-Pantoate + NADP+ <=> 2-Dehydropantoate + NADPH + H+ (R02472, EC 1.1.1.169). Catalysed by 2-dehydropantoate 2-reductase: BK816_01920.
4. New starting compound: L-Aspartate <=> beta-Alanine. L-Aspartate <=> beta-Alanine + CO2 (R00489, EC 4.1.1.11). Catalysed by aspartate 1-decarboxylase: BK816_06815.
5. (R)-Pantoate + beta-Alanine <=> Pantothenate. ATP + (R)-Pantoate + beta-Alanine <=> AMP + Diphosphate + Pantothenate (R02473, EC 6.3.2.1). Catalysed by pantoate--beta-alanine ligase: BK816_06820.

## Phenylalanine biosynthesis, chorismate => phenylpyruvate => phenylalanine (module M00024, partly present)
1. Chorismate <=> Prephenate (R01715, EC 5.4.99.5). Catalysed by chorismate mutase: BK816_03170; chorismate mutase: BK816_00680.
2. Prephenate <=> Phenylpyruvate. Prephenate <=> Phenylpyruvate + H2O + CO2 (R01373, EC 4.2.1.51). Catalysed by prephenate dehydratase: BK816_00710.
3. Phenylpyruvate <=> L-Phenylalanine. L-Phenylalanine + 2-Oxoglutarate <=> Phenylpyruvate + L-Glutamate (R00694, EC 2.6.1.1). Catalysed by aspartate aminotransferase: BK816_01940.

## C10-C20 isoprenoid biosynthesis, bacteria (module M00364, partly present)
1. Dimethylallyl diphosphate + Isopentenyl diphosphate <=> Geranyl diphosphate. Dimethylallyl diphosphate + Isopentenyl diphosphate <=> Diphosphate + Geranyl diphosphate (R01658, EC 2.5.1.1). Catalysed by geranylgeranyl diphosphate synthase, type I: BK816_04765.
2. Geranyl diphosphate + Isopentenyl diphosphate <=> trans,trans-Farnesyl diphosphate. Geranyl diphosphate + Isopentenyl diphosphate <=> Diphosphate + trans,trans-Farnesyl diphosphate (R02003, EC 2.5.1.10). Catalysed by geranylgeranyl diphosphate synthase, type I: BK816_04765.
3. trans,trans-Farnesyl diphosphate + Isopentenyl diphosphate <=> Geranylgeranyl diphosphate. trans,trans-Farnesyl diphosphate + Isopentenyl diphosphate <=> Diphosphate + Geranylgeranyl diphosphate (R02061, EC 2.5.1.29). Catalysed by geranylgeranyl diphosphate synthase, type I: BK816_04765.

## Trehalose biosynthesis, D-glucose-1P => trehalose (module M00565, partly present)
1. D-Glucose 1-phosphate <=> ADP-glucose. ATP + D-Glucose 1-phosphate <=> Diphosphate + ADP-glucose (R00948, EC 2.7.7.27). Catalysed by glucose-1-phosphate adenylyltransferase: BK816_05405.
2. ADP-glucose <=> Amylose. Reaction R02421. No gene is listed for this step.
3. Amylose <=> Starch (R02110, EC 2.4.1.18). Catalysed by 1,4-alpha-glucan branching enzyme: BK816_03735.
4. Starch <=> Maltodextrin. Starch + n H2O <=> (n+1) Maltodextrin (R11261, EC 3.2.1.68). Catalysed by isoamylase: BK816_04630.
5. Maltodextrin <=> 1-alpha-D-[(1->4)-alpha-D-Glucosyl](n-1)-alpha-D-glucopyranoside. Reaction R01824. No gene is listed for this step.
6. 1-alpha-D-[(1->4)-alpha-D-Glucosyl](n-1)-alpha-D-glucopyranoside <=> alpha,alpha-Trehalose. Reaction R11256. No gene is listed for this step.

## Further reactions
- (S)-3-Methyl-2-oxopentanoic acid <=> L-Isoleucine. L-Isoleucine + 2-Oxoglutarate <=> (S)-3-Methyl-2-oxopentanoic acid + L-Glutamate (R02199, EC 2.6.1.42). Catalysed by branched-chain amino acid aminotransferase: BK816_02945.
- 5-(5-Phospho-D-ribosylaminoformimino)-1-(5-phosphoribosyl)-imidazole-4-carboxamide <=> N-(5'-Phospho-D-1'-ribulosylformimino)-5-amino-1-(5''-phospho-D-ribosyl)-4-imidazolecarboxamide (R04640, EC 5.3.1.16). Catalysed by phosphoribosyl isomerase A: BK816_08445.
- D-erythro-1-(Imidazol-4-yl)glycerol 3-phosphate <=> 3-(Imidazol-4-yl)-2-oxopropyl phosphate. D-erythro-1-(Imidazol-4-yl)glycerol 3-phosphate <=> 3-(Imidazol-4-yl)-2-oxopropyl phosphate + H2O (R03457, EC 4.2.1.19). Catalysed by imidazoleglycerol-phosphate dehydratase / histidinol-phosphatase: BK816_02535.
- L-Histidinol phosphate <=> L-Histidinol. L-Histidinol phosphate + H2O <=> L-Histidinol + Orthophosphate (R03013, EC 3.1.3.15). Catalysed by imidazoleglycerol-phosphate dehydratase / histidinol-phosphatase: BK816_02535.
- L-Glutamate <=> L-Glutamyl-tRNA(Glu). tRNA(Glu) + L-Glutamate + ATP <=> L-Glutamyl-tRNA(Glu) + Diphosphate + AMP (R05578, EC 6.1.1.17). Catalysed by glutamyl-tRNA synthetase: BK816_01240, BK816_02970.
- Protoporphyrinogen IX <=> Protoporphyrin. Protoporphyrinogen IX + 3 Oxygen <=> Protoporphyrin + 3 Hydrogen peroxide (R03222, EC 1.3.3.4). Catalysed by protoporphyrinogen/coproporphyrinogen III oxidase: BK816_08050.
- Protoporphyrinogen IX <=> Protoporphyrin. Protoporphyrinogen IX + 3 Quinone <=> Protoporphyrin + 3 Hydroquinone (R09489, EC 1.3.5.3). Catalysed by menaquinone-dependent protoporphyrinogen oxidase: BK816_05080.
- Protoporphyrin <=> Heme. Protoporphyrin + Fe2+ <=> Heme + 2 H+ (R00310, EC 4.98.1.1). Catalysed by protoporphyrin/coproporphyrin ferrochelatase: BK816_02275.
- 2-Phosphoglycolate <=> Glycolate. 2-Phosphoglycolate + H2O <=> Glycolate + Orthophosphate (R01334, EC 3.1.3.18). Catalysed by phosphoglycolate phosphatase: BK816_05280.
- Hydrogen peroxide <=> Oxygen. 2 Hydrogen peroxide <=> Oxygen + 2 H2O (R00009, EC 1.11.1.6). Catalysed by catalase: BK816_01530.
- Glyoxylate + L-Glutamate <=> 2-Oxoglutarate + Glycine. Glycine + 2-Oxoglutarate <=> Glyoxylate + L-Glutamate (R00372, EC 2.6.1.-). Catalysed by 2-aminoadipate transaminase: BK816_08955.
- Glycine <=> L-Serine. 5,10-Methylenetetrahydrofolate + Glycine + H2O <=> Tetrahydrofolate + L-Serine (R00945, EC 2.1.2.1). Catalysed by glycine hydroxymethyltransferase: BK816_06650.
- Glycine <=> Ammonia. Glycine + Tetrahydrofolate + NAD+ <=> 5,10-Methylenetetrahydrofolate + Ammonia + CO2 + NADH + H+ (R01221, EC 1.4.1.27). Catalysed by dihydrolipoyl dehydrogenase: BK816_05335.
- Riboflavin <=> FMN. ATP + Riboflavin <=> ADP + FMN (R00549, EC 2.7.1.26). Catalysed by riboflavin kinase / FMN adenylyltransferase: BK816_05875.
- FMN <=> FAD. ATP + FMN <=> Diphosphate + FAD (R00161, EC 2.7.7.2). Catalysed by riboflavin kinase / FMN adenylyltransferase: BK816_05875.
- 2-Methoxy-6-all-trans-polyprenyl-1,4-benzoquinol <=> 5-Methoxy-2-methyl-3-(all-trans-polyprenyl)benzene-1,4-diol. S-Adenosyl-L-methionine + 2-Methoxy-6-all-trans-polyprenyl-1,4-benzoquinol <=> S-Adenosyl-L-homocysteine + 5-Methoxy-2-methyl-3-(all-trans-polyprenyl)benzene-1,4-diol (R09737, EC 2.1.1.201). Catalysed by demethylmenaquinone methyltransferase / 2-methoxy-6-polyprenyl-1,4-benzoquinol methylase: BK816_07500.
- D-Mannose 6-phosphate <=> D-Mannose 1-phosphate (R01818, EC 5.4.2.8). Catalysed by phosphomannomutase: BK816_06545.
- Indoleglycerol phosphate <=> Indole. Indoleglycerol phosphate <=> Indole + D-Glyceraldehyde 3-phosphate (R02340, EC 4.2.1.20). Catalysed by tryptophan synthase alpha chain: BK816_08440; tryptophan synthase beta chain: BK816_06965.
- L-Methionine <=> S-Adenosyl-L-methionine. Orthophosphate + Diphosphate + S-Adenosyl-L-methionine <=> ATP + L-Methionine + H2O (R00177, EC 2.5.1.6). Catalysed by S-adenosylmethionine synthetase: BK816_01045, BK816_04380, BK816_07180.
- (S)-Malate <=> Oxaloacetate. (S)-Malate + NAD+ <=> Oxaloacetate + NADH + H+ (R00342, EC 1.1.1.37). Catalysed by malate dehydrogenase: BK816_06670.
- Ammonia <=> L-Glutamine. ATP + L-Glutamate + Ammonia <=> ADP + Orthophosphate + L-Glutamine (R00253, EC 6.3.1.2). Catalysed by glutamine synthetase: BK816_04180, BK816_05380.
- L-Glutamine <=> Carbamoyl phosphate. 2 ATP + L-Glutamine + HCO3- + H2O <=> 2 ADP + Orthophosphate + L-Glutamate + Carbamoyl phosphate (R00575, EC 6.3.5.5). Catalysed by carbamoyl-phosphate synthase large subunit: BK816_04355; carbamoyl-phosphate synthase small subunit: BK816_04350.
- D-Glucose 1-phosphate <=> dTDP-glucose. dTTP + D-Glucose 1-phosphate <=> Diphosphate + dTDP-glucose (R02328, EC 2.7.7.24). Catalysed by glucose-1-phosphate thymidylyltransferase: BK816_00310.
- L-Arogenate <=> L-Phenylalanine. L-Arogenate <=> L-Phenylalanine + H2O + CO2 (R00691, EC 4.2.1.51). Catalysed by prephenate dehydratase: BK816_00710.
- trans,trans-Farnesyl diphosphate <=> di-trans,poly-cis-Undecaprenyl diphosphate. trans,trans-Farnesyl diphosphate + 8 Isopentenyl diphosphate <=> di-trans,poly-cis-Undecaprenyl diphosphate + 8 Diphosphate (R06447, EC 2.5.1.31). Catalysed by undecaprenyl diphosphate synthase: BK816_06055.
- Acetyl-CoA <=> Malonyl-CoA. ATP + Acetyl-CoA + HCO3- <=> ADP + Orthophosphate + Malonyl-CoA (R00742, EC 6.4.1.2). Catalysed by acetyl-CoA/propionyl-CoA/long-chain acyl-CoA carboxylase, biotin carboxylase, biotin carboxyl carrier protein: BK816_05910.
- L-Aspartate <=> Oxaloacetate. L-Aspartate + 2-Oxoglutarate <=> Oxaloacetate + L-Glutamate (R00355, EC 2.6.1.1). Catalysed by aspartate aminotransferase: BK816_01940.
- Pyruvate <=> Phosphoenolpyruvate. ATP + Pyruvate <=> ADP + Phosphoenolpyruvate (R00200, EC 2.7.1.40). Catalysed by pyruvate kinase: BK816_03990.
- Pyruvate <=> Acetyl-CoA. Pyruvate + CoA + NAD+ <=> Acetyl-CoA + CO2 + NADH + H+ (R00209, EC 1.2.1.104). Catalysed by pyruvate dehydrogenase E1 component: BK816_05190; dihydrolipoyl dehydrogenase: BK816_05335; pyruvate dehydrogenase E2 component (dihydrolipoyllysine-residue acetyltransferase): BK816_05340.
- Oxaloacetate <=> Phosphoenolpyruvate. GTP + Oxaloacetate <=> GDP + Phosphoenolpyruvate + CO2 (R00431, EC 4.1.1.32). Catalysed by phosphoenolpyruvate carboxykinase (GTP): BK816_06950.
- Oxaloacetate <=> Phosphoenolpyruvate. ITP + Oxaloacetate <=> IDP + Phosphoenolpyruvate + CO2 (R00726, EC 4.1.1.32). Catalysed by phosphoenolpyruvate carboxykinase (GTP): BK816_06950.
- L-Tyrosine <=> 3-(4-Hydroxyphenyl)pyruvate. L-Tyrosine + 2-Oxoglutarate <=> 3-(4-Hydroxyphenyl)pyruvate + L-Glutamate (R00734, EC 2.6.1.1). Catalysed by aspartate aminotransferase: BK816_01940.
- Isopentenyl diphosphate + Geranyl diphosphate <=> 2-cis,6-trans-Farnesyl diphosphate. Geranyl diphosphate + Isopentenyl diphosphate <=> 2-cis,6-trans-Farnesyl diphosphate + Diphosphate (R08528, EC 2.5.1.68). Catalysed by short-chain Z-isoprenyl diphosphate synthase: BK816_06300.
